Mismatch repair - Lachnospiraceae bacterium oral taxon 500
KEGG pathway lbw03430
Organism: Lachnospiraceae bacterium oral taxon 500 (Prokaryotes > Bacteria > Clostridia > unclassified Lachnospiraceae)
Derived from the reference map by orthology, which does not show that the pathway is active here.
Class: Genetic Information Processing > Replication and repair

DNA mismatch repair (MMR) is a highly conserved biological pathway that plays a key role in maintaining genomic stability. MMR corrects DNA mismatches generated during DNA replication, thereby preventing mutations from becoming permanent in dividing cells. MMR also suppresses homologous recombination and was recently shown to play a role in DNA damage signaling. Defects in MMR are associated with genome-wide instability, predisposition to certain types of cancer including HNPCC, resistance to certain chemotherapeutic agents, and abnormalities in meiosis and sterility in mammalian systems. The Escherichia coli MMR pathway has been extensively studied and is well characterized. In E. coli, the mismatch-activated MutS-MutL-ATP complex licenses MutH to incise the nearest unmethylated GATC sequence. UvrD and an exonuclease generate a gap. This gap is filled by pol III and DNA ligase. The GATC sites are then methylated by Dam. Several human MMR proteins have been identified based on their homology to E. coli MMR proteins. These include human homologs of MutS and MutL. Although E. coli MutS and MutL proteins are homodimers, human MutS and MutL homologs are heterodimers. The role of hemimethylated dGATC sites as a signal for strand discrimination is not conserved from E. coli to human. Human MMR is presumed to be nick-directed in vivo, and is thought to discriminate daughter and template strands using a strand-specific nick.

## Genes
* C3V36_01540: DNA mismatch repair protein MutS [K03555]
* C3V36_01480: endonuclease MutS2 [K07456]
* C3V36_08485: DNA mismatch repair protein MutL [K03572]
* C3V36_09975: DNA mismatch repair protein MutH [K03573]
* pcrA (C3V36_08895): DNA helicase PcrA [K03657; EC 5.6.2.4]
* xseA (C3V36_13740): exodeoxyribonuclease VII large subunit [K03601; EC 3.1.11.6]
* xseB (C3V36_13735): exodeoxyribonuclease VII small subunit [K03602; EC 3.1.11.6]
* recJ (C3V36_01290): single-stranded-DNA-specific exonuclease RecJ [K07462; EC 3.1.-.-]
* C3V36_05470: single-stranded DNA-binding protein [K03111]
* C3V36_07705: single-stranded DNA-binding protein [K03111]
* C3V36_02285: PolC-type DNA polymerase III [K03763; EC 2.7.7.7]
* dnaN (C3V36_04925): DNA polymerase III subunit beta [K02338; EC 2.7.7.7]
* C3V36_12485: DNA polymerase III subunit gamma/tau [K02343; EC 2.7.7.7]
* holA (C3V36_11915): DNA polymerase III subunit delta [K02340; EC 2.7.7.7]
* holB (C3V36_14330): DNA polymerase III subunit delta' [K02341; EC 2.7.7.7]
* C3V36_11525: DNA ligase (NAD(+)) LigA [K01972; EC 6.5.1.2]
* C3V36_14215: modification methylase [K06223; EC 2.1.1.72]
* C3V36_09990: DNA adenine methylase [K06223; EC 2.1.1.72]
* C3V36_14555: DNA methylase [K06223; EC 2.1.1.72]
* C3V36_07335: DNA methylase [K06223; EC 2.1.1.72]
* C3V36_11145: hypothetical protein [K06223; EC 2.1.1.72]
